Fatty acid elongation in Streptococcus agalactiae CJB111
Subsystem of 342617.7 (emmamglass/PATHGENN), a genome-scale metabolic model of Streptococcus agalactiae CJB111. It holds 16 reactions and 4 genes.
The model file names no subsystems; reactions are grouped by the subsystem or pathway that their identifiers have in BiGG, VMH, KEGG or MetaCyc, so a group may be only a fragment of its pathway.
Identifiers like vbc:C5Q97_20690 are KEGG genes, often of other species, which seem to stand in for this genome's matching genes.

- Palmitoyl-CoA + H2O → Palmitate + CoA + H+ in the cytosol. Palmitoyl-Coa Deacylase (EC 3.1.2.2, 3.1.2.22), encoded by vbc:C5Q97_20690.
- 3-Oxopalmitoyl-CoA + NADH + H+ ⇌ (S)-3-Hydroxyhexadecanoyl-CoA + NAD in the cytosol. 3-Hydroxyacyl-Coa Dehydrogenase (C16:0) (EC 1.1.1.211, 1.1.1.35), encoded by sag:SAG1673.
- (S)-3-Hydroxyhexadecanoyl-CoA ⇌ (2E)-Hexadecenoyl-CoA + H2O in the cytosol. Enoyl-Coa Hydratase (C16:0) (EC 4.2.1.17, 4.2.1.74), encoded by dex:HWD60_13890.
- 3-Oxooctanoyl-CoA + NADH + H+ ⇌ (S)-Hydroxyoctanoyl-CoA + NAD in the cytosol. 3-Hydroxyacyl-Coa Dehydrogenase (C8:0) (EC 1.1.1.211, 1.1.1.35), encoded by sag:SAG1673.
- (S)-Hydroxyoctanoyl-CoA ⇌ (2E)-Octenoyl-CoA + H2O in the cytosol. Enoyl-Coa Hydratase (C8:0) (EC 4.2.1.17, 4.2.1.74), encoded by dex:HWD60_13890.
- (S)-3-Hydroxyacyl-CoA + NAD ⇌ 3-Oxoacyl-CoA + NADH + H+ in the cytosol. (3S)-3-Hydroxyacyl-CoA:NAD+ oxidoreductase (EC 1.1.1.-, 1.1.1.211, 1.1.1.35), encoded by sag:SAG1673.
- 3-Oxodecanoyl-CoA + NADH + H+ ⇌ (S)-Hydroxydecanoyl-CoA + NAD in the cytosol. 3-Hydroxyacyl-Coa Dehydrogenase (C10:0) (EC 1.1.1.211, 1.1.1.35), encoded by sag:SAG1673.
- (S)-Hydroxydecanoyl-CoA ⇌ (2E)-Decenoyl-CoA + H2O in the cytosol. Enoyl-Coa Hydratase (C10:0) (EC 4.2.1.17, 4.2.1.74), encoded by dex:HWD60_13890.
- 3-Oxododecanoyl-CoA + NADH + H+ ⇌ (S)-3-Hydroxydodecanoyl-CoA + NAD in the cytosol. 3-Hydroxyacyl-Coa Dehydrogenase (C12:0) (EC 1.1.1.211, 1.1.1.35), encoded by sag:SAG1673.
- (S)-3-Hydroxydodecanoyl-CoA ⇌ (2E)-Dodecenoyl-CoA + H2O in the cytosol. Enoyl-Coa Hydratase (C12:0) (EC 4.2.1.17, 4.2.1.74), encoded by dex:HWD60_13890.
- 3-Oxotetradecanoyl-CoA + NADH + H+ ⇌ (S)-3-Hydroxytetradecanoyl-CoA + NAD in the cytosol. 3-Hydroxyacyl-Coa Dehydrogenase (C14:0) (EC 1.1.1.211, 1.1.1.35), encoded by sag:SAG1673.
- (S)-3-Hydroxytetradecanoyl-CoA ⇌ (2E)-Tetradecenoyl-CoA + H2O in the cytosol. Enoyl-Coa Hydratase (C14:0) (EC 4.2.1.17, 4.2.1.74), encoded by dex:HWD60_13890.
- Acetyl-CoA + Butyryl-CoA ⇌ CoA + 3-Oxohexanoyl-CoA in the cytosol. Acetyl-Coa C-Acyltransferase, Putative / 3-Ketoacyl-Coa Thiolase, Putative (EC 2.3.1.16, 2.3.1.9), encoded by sagm:BSA_5560.
- 3-Oxohexanoyl-CoA + NADH + H+ ⇌ (S)-Hydroxyhexanoyl-CoA + NAD in the cytosol. 3-Hydroxyacyl-Coa Dehydrogenase (C6:0) (EC 1.1.1.211, 1.1.1.35), encoded by sag:SAG1673.
- (S)-Hydroxyhexanoyl-CoA ⇌ (2E)-Hexenoyl-CoA + H2O in the cytosol. Enoyl-Coa Hydratase (C6:0) (EC 4.2.1.-, 4.2.1.17, 4.2.1.74), encoded by dex:HWD60_13890.
- (S)-3-Hydroxyacyl-CoA ⇌ trans-2-Enoyl-CoA + H2O in the cytosol. (3S)-3-Hydroxyacyl-CoA hydro-lyase (EC 4.2.1.-, 4.2.1.134, 4.2.1.17), encoded by dex:HWD60_13890.

Genes: vbc:C5Q97_20690, sag:SAG1673, sagm:BSA_5560, dex:HWD60_13890